Glyoxylate and dicarboxylate metabolism in Enterobacter cloacae subsp. cloacae ENHKU01
Subsystem of Path2Models BMID000000142798, a genome-scale metabolic model of Enterobacter cloacae subsp. cloacae ENHKU01. It holds 26 reactions and 34 genes.
The model assigns no subsystems; reactions are grouped by the KEGG pathway of their KEGG reaction, so a group may be only a fragment of its pathway. Arrows are two-way because the pipeline did not curate directions.

1. isocitrate hydro-lyase (cis-aconitate-forming) (MNXR30609_i), EC 4.2.1.3
   H2O + cis-aconitate(3-) <=> isocitrate(3-)  (intracellular)
   Genes: ECENHK_04005 or ECENHK_12365
   KEGG R01900

2. isocitrate glyoxylate-lyase (succinate-forming) (MNXR31733_i), EC 4.1.3.1
   isocitrate(3-) <=> succinate(2-) + glyoxylate  (intracellular)
   Genes: ECENHK_01275
   KEGG R00479

3. acetyl-CoA:glyoxylate C-acetyltransferase (thioester-hydrolysing, carboxymethyl-forming) (MNXR3388_i), EC 2.3.3.9, 4.1.3.2
   H2O + acetyl-CoA(4-) + glyoxylate <=> H(+) + CoA + (S)-malate  (intracellular)
   Genes: ECENHK_01270
   KEGG R00472

4. (S)-malate:NAD+ oxidoreductase (MNXR3464_i), EC 1.1.1.299, 1.1.1.37, 1.1.1.38
   H(+) + NADH(2-) + oxaloacetate <=> NAD(+) + (S)-malate  (intracellular)
   Genes: ECENHK_19890
   KEGG R00342

5. D-Glycerate:NAD+ 2-oxidoreductase (MNXR2769_i), EC 1.1.1.26, 1.1.1.29, 1.1.1.79, 1.1.1.81
   H(+) + NADH(2-) + 3-hydroxypyruvate <=> D-glycerate + NAD(+)  (intracellular)
   Genes: ECENHK_08250
   KEGG R01388

6. ATP:(R)-glycerate 3-phosphotransferase (MNXR2756_i), EC 2.7.1.31
   H(+) + 3-phospho-D-glycerate + ADP <=> D-glycerate + ATP  (intracellular)
   Genes: ECENHK_17830
   KEGG R01514

7. D-Glycerate:NADP+ 2-oxidoreductase (MNXR3016_i), EC 1.1.1.79, 1.1.1.81, 1.1.1.92
   H(+) + 3-hydroxypyruvate + NADPH <=> D-glycerate + NADP(+)  (intracellular)
   Genes: ECENHK_08250
   KEGG R01392

8. (R)-Glycerate:NAD+ oxidoreductase (MNXR5147_i), EC 1.1.1.-, 1.1.1.60
   H(+) + NADH(2-) + 2-hydroxy-3-oxopropanoate <=> D-glycerate + NAD(+)  (intracellular)
   Genes: ECENHK_19405
   KEGG R01745

9. (R)-Glycerate:NADP+ oxidoreductase (MNXR6034_i), EC 1.1.1.60
   H(+) + 2-hydroxy-3-oxopropanoate + NADPH <=> D-glycerate + NADP(+)  (intracellular)
   Genes: ECENHK_19405
   KEGG R01747

10. glycolate:NADP+ oxidoreductase (MNXR2760_i), EC 1.1.1.26, 1.1.1.79
   H(+) + NADPH + glyoxylate <=> glycolate + NADP(+)  (intracellular)
   Genes: ECENHK_08250
   KEGG R00465

11. 2-Phosphoglycolate phosphohydrolase (MNXR4193_i), EC 3.1.3.18
   H2O + 2-phosphonatoglycolate(3-) <=> glycolate + phosphate  (intracellular)
   Genes: ECENHK_20615
   KEGG R01334

12. Glycolate:oxygen 2-oxidoreductase (MNXR2764_i), EC 1.1.3.-, 1.1.3.15
   hydrogen peroxide + glyoxylate <=> glycolate + dioxygen  (intracellular)
   Genes: ECENHK_08250
   KEGG R00475

13. Glycolate:NAD+ oxidoreductase (MNXR2759_i), EC 1.1.1.26, 1.1.1.29, 1.1.1.79
   H(+) + NADH(2-) + glyoxylate <=> glycolate + NAD(+)  (intracellular)
   Genes: ECENHK_08250
   KEGG R00717

14. glycolate:acceptor 2-oxidoreductase (MNXR56637_i), EC 1.1.99.14
   AH2 + glyoxylate <=> glycolate + an oxidized electron acceptor  (intracellular)
   Genes: ECENHK_08250
   KEGG R00476

15. Formate:NAD+ oxidoreductase (MNXR2200_i), EC 1.2.1.2
   formate + NAD(+) <=> NADH(2-) + CO(2)  (intracellular)
   Genes: ECENHK_01730 or ECENHK_01735 or ECENHK_09360 or ECENHK_11425 or ECENHK_11430 or ECENHK_11435 or ECENHK_21845 or ECENHK_21850 or ECENHK_21855 or ECENHK_21860
   KEGG R00519

16. glycine synthase (MNXR2758_i), EC 1.4.4.2, 1.8.1.4, 2.1.2.10
   glycine + (6S)-5,6,7,8-tetrahydrofolate + NAD(+) <=> NADH(2-) + CO(2) + NH4(+) + (6R)-5,10-methylenetetrahydrofolate  (intracellular)
   Genes: ECENHK_18315 or ECENHK_18320
   KEGG R01221

17. 5,10-Methylenetetrahydrofolate:glycine hydroxymethyltransferase (MNXR2619_i), EC 2.1.2.1
   (6R)-5,10-methylenetetrahydrofolate + H2O + glycine <=> L-serine + (6S)-5,6,7,8-tetrahydrofolate  (intracellular)
   Genes: ECENHK_16590 or ECENHK_18320
   KEGG R00945

18. L-Serine:glyoxylate aminotransferase (MNXR5465_i), EC 2.6.1.45
   L-serine + glyoxylate <=> glycine + 3-hydroxypyruvate  (intracellular)
   Genes: ECENHK_16590
   KEGG R00588

19. 10-Formyltetrahydrofolate amidohydrolase (MNXR2317_i), EC 3.5.1.10
   H2O + 10-formyltetrahydrofolate(2-) <=> H(+) + formate + (6S)-5,6,7,8-tetrahydrofolate  (intracellular)
   Genes: ECENHK_12845
   KEGG R00944

20. L-Glutamate:ammonia ligase (ADP-forming) (MNXR32767_i), EC 6.3.1.2
   H(+) + L-glutamine zwitterion + ADP + phosphate <=> NH4(+) + ATP + L-glutamate  (intracellular)
   Genes: ECENHK_21975 or ECENHK_11040
   KEGG R00253

21. hydrogen-peroxide:hydrogen-peroxide oxidoreductase (MNXR1045_i), EC 1.11.1.21, 1.11.1.6
   2 H2O + dioxygen <=> 2 hydrogen peroxide  (intracellular)
   Genes: ECENHK_09090
   KEGG R00009

22. D-Ribulose 1,5-bisphosphate oxygenase (MNXR13127_i), EC 4.1.1.-, 4.1.1.39
   2 H(+) + 3-phospho-D-glycerate + 2-phosphonatoglycolate(3-) <=> D-ribulose 1,5-bisphosphate(4-) + dioxygen  (intracellular)
   Genes: ECENHK_21200
   KEGG R03140

23. 4-hydroxy-2-oxoglutarate glyoxylate-lyase (pyruvate-forming) (MNXR1487_i), EC 4.1.1.3, 4.1.2.14, 4.1.3.16
   pyruvate + glyoxylate <=> 4-hydroxy-2-oxoglutarate(2-)  (intracellular)
   Genes: ECENHK_13625
   KEGG R00470

24. citrate hydro-lyase (cis-aconitate-forming) (MNXR443_i), EC 4.2.1.3, 4.2.1.4
   H2O + cis-aconitate(3-) <=> citrate  (intracellular)
   Genes: ECENHK_04005 or ECENHK_12365
   KEGG R01325

25. acetyl-CoA:oxaloacetate C-acetyltransferase (thioester-hydrolysing) (MNXR1298_i), EC 2.3.3.1, 2.3.3.3, 4.1.3.7
   H2O + acetyl-CoA(4-) + oxaloacetate <=> H(+) + CoA + citrate  (intracellular)
   Genes: ECENHK_06590 or ECENHK_18660 or ECENHK_18665 or ECENHK_18670
   KEGG R00351

26. Acetyl-CoA:acetyl-CoA C-acetyltransferase (MNXR341_i), EC 2.3.1.16, 2.3.1.9
   CoA + acetoacetyl-CoA(4-) <=> 2 acetyl-CoA(4-)  (intracellular)
   Genes: ECENHK_09225 or ECENHK_18080
   KEGG R00238